Pathway: Biosynthesis of cofactors - Acidovorax radicis (part 2 of 2)
KEGG pathway arad01240
Organism: Acidovorax radicis (Prokaryotes > Bacteria > Betaproteobacteria > Acidovorax)
Genes are placed on KEGG's reference pathway by orthology. The organism may not use every step.

Ubiquinone biosynthesis, O2-independent, prokaryotes, chorismate (+ polyprenyl-PP) => ubiquinol (module M00989, partly present)
Step 1: Chorismate <=> 4-Hydroxybenzoate. Reaction R01302. No gene is listed for this step.
Step 2: 4-Hydroxybenzoate + all-trans-Polyprenyl diphosphate => 4-Hydroxy-3-polyprenylbenzoate. all-trans-Polyprenyl diphosphate + 4-Hydroxybenzoate <=> 4-Hydroxy-3-polyprenylbenzoate + Diphosphate (R05000, EC 2.5.1.39). Catalysed by 4-hydroxybenzoate polyprenyltransferase: ubiA (KI609_20595).
Step 3: 4-Hydroxy-3-polyprenylbenzoate => 2-Polyprenylphenol. 2-Polyprenylphenol + CO2 <=> 4-Hydroxy-3-polyprenylbenzoate (R04985, EC 4.1.1.98). Catalysed by 4-hydroxy-3-polyprenylbenzoate decarboxylase: ubiD (KI609_22630); flavin prenyltransferase: KI609_22635.
Step 4: 2-Polyprenylphenol => 2-Polyprenyl-6-hydroxyphenol. 2-Polyprenylphenol + Prephenate + Acceptor <=> 2-Polyprenyl-6-hydroxyphenol + Phenylpyruvate + CO2 + Reduced acceptor (R13439, EC 1.97.1.15). Catalysed by 2-(all-trans-polyprenyl)phenol 6-hydroxylase (prephenate) UbiU: KI609_22660; 2-(all-trans-polyprenyl)phenol 6-hydroxylase (prephenate) UbiV: KI609_22655.
Step 5: 2-Polyprenyl-6-hydroxyphenol => 2-Polyprenyl-6-methoxyphenol. 2-Polyprenyl-6-hydroxyphenol + S-Adenosyl-L-methionine <=> 2-Polyprenyl-6-methoxyphenol + S-Adenosyl-L-homocysteine (R08769, EC 2.1.1.222). Catalysed by 2-polyprenyl-6-hydroxyphenyl methylase / 3-demethylubiquinone-9 3-methyltransferase: ubiG (KI609_10670).
Step 6: 2-Polyprenyl-6-methoxyphenol => 2-Methoxy-6-all-trans-polyprenyl-1,4-benzoquinol. 2-Polyprenyl-6-methoxyphenol + Prephenate + Acceptor <=> 2-Methoxy-6-all-trans-polyprenyl-1,4-benzoquinol + Phenylpyruvate + CO2 + Reduced acceptor (R13440, EC 1.97.1.15). Catalysed by 2-(all-trans-polyprenyl)phenol 6-hydroxylase (prephenate) UbiU: KI609_22660; 2-(all-trans-polyprenyl)phenol 6-hydroxylase (prephenate) UbiV: KI609_22655.
Step 7: 2-Methoxy-6-all-trans-polyprenyl-1,4-benzoquinol => 5-Methoxy-2-methyl-3-(all-trans-polyprenyl)benzene-1,4-diol. S-Adenosyl-L-methionine + 2-Methoxy-6-all-trans-polyprenyl-1,4-benzoquinol <=> S-Adenosyl-L-homocysteine + 5-Methoxy-2-methyl-3-(all-trans-polyprenyl)benzene-1,4-diol (R09737, EC 2.1.1.201). Catalysed by demethylmenaquinone methyltransferase / 2-methoxy-6-polyprenyl-1,4-benzoquinol methylase: ubiE (KI609_18165).
Step 8: 5-Methoxy-2-methyl-3-(all-trans-polyprenyl)benzene-1,4-diol => 3-Demethylubiquinol. 5-Methoxy-2-methyl-3-(all-trans-polyprenyl)benzene-1,4-diol + Prephenate + Acceptor <=> 3-Demethylubiquinol + Phenylpyruvate + CO2 + Reduced acceptor (R13441, EC 1.97.1.15). Catalysed by 2-(all-trans-polyprenyl)phenol 6-hydroxylase (prephenate) UbiU: KI609_22660; 2-(all-trans-polyprenyl)phenol 6-hydroxylase (prephenate) UbiV: KI609_22655.
Step 9: 3-Demethylubiquinol => Ubiquinol. S-Adenosyl-L-methionine + 3-Demethylubiquinol <=> S-Adenosyl-L-homocysteine + Ubiquinol (R12657, EC 2.1.1.64). Catalysed by 2-polyprenyl-6-hydroxyphenyl methylase / 3-demethylubiquinone-9 3-methyltransferase: ubiG.

De novo pyrimidine biosynthesis, glutamine (+ PRPP) => UMP (module M00051, partly present)
Step 1: L-Glutamine => Carbamoyl phosphate. 2 ATP + L-Glutamine + HCO3- + H2O <=> 2 ADP + Orthophosphate + L-Glutamate + Carbamoyl phosphate (R00575, EC 6.3.5.5). Catalysed by carbamoyl-phosphate synthase large subunit: carB (KI609_08840); carbamoyl-phosphate synthase small subunit: carA (KI609_08835).
Step 2: Carbamoyl phosphate => N-Carbamoyl-L-aspartate. Carbamoyl phosphate + L-Aspartate <=> Orthophosphate + N-Carbamoyl-L-aspartate (R01397, EC 2.1.3.2). Catalysed by aspartate carbamoyltransferase catalytic subunit: KI609_04625.
Step 3: N-Carbamoyl-L-aspartate => (S)-Dihydroorotate. (S)-Dihydroorotate + H2O <=> N-Carbamoyl-L-aspartate (R01993, EC 3.5.2.3). Catalysed by dihydroorotase: pyrC (KI609_03695), KI609_04630.
Step 4: (S)-Dihydroorotate => Orotate. (S)-Dihydroorotate + Quinone <=> Orotate + Hydroquinone (R01868, EC 1.3.5.2). Catalysed by dihydroorotate dehydrogenase: KI609_12565.
Step 5: Orotate + 5-Phospho-alpha-D-ribose 1-diphosphate => Orotidine 5'-phosphate. Orotidine 5'-phosphate + Diphosphate <=> Orotate + 5-Phospho-alpha-D-ribose 1-diphosphate (R01870, EC 2.4.2.10). Catalysed by orotate phosphoribosyltransferase: pyrE (KI609_01510).
Step 6: Orotidine 5'-phosphate => UMP. Orotidine 5'-phosphate <=> UMP + CO2 (R00965, EC 4.1.1.23). Catalysed by orotidine-5'-phosphate decarboxylase: pyrF (KI609_22255).

Thiamine biosynthesis, prokaryotes, AIR (+ DXP/glycine) => TMP/TPP (module M00895, partly present)
Step 1: Sulfur-carrier protein => Adenylyl-[sulfur-carrier protein]. Reaction R07459. No gene is listed for this step.
Step 2: Adenylyl-[sulfur-carrier protein] => Thiocarboxy-[sulfur-carrier protein]. Reaction R07461. No gene is listed for this step.
Step 3: New starting compound: Glycine => Iminoglycine. Glycine + Oxygen <=> Iminoglycine + Hydrogen peroxide (R07463, EC 1.4.3.19). Catalysed by glycine oxidase: KI609_13775.
Step 4: 1-Deoxy-D-xylulose 5-phosphate + Iminoglycine + Thiocarboxy-[sulfur-carrier protein] => 2-[(2R,5Z)-2-Carboxy-4-methylthiazol-5(2H)-ylidene]ethyl phosphate. 1-Deoxy-D-xylulose 5-phosphate + Iminoglycine + Thiocarboxy-[sulfur-carrier protein] <=> 2-[(2R,5Z)-2-Carboxy-4-methylthiazol-5(2H)-ylidene]ethyl phosphate + Sulfur-carrier protein + 2 H2O (R10247, EC 2.8.1.10). Catalysed by thiazole synthase: KI609_13785.
Step 5: 2-[(2R,5Z)-2-Carboxy-4-methylthiazol-5(2H)-ylidene]ethyl phosphate => 2-(2-Carboxy-4-methylthiazol-5-yl)ethyl phosphate. Reaction R09977. No gene is listed for this step.
Step 6: New starting compound: Aminoimidazole ribotide => 4-Amino-2-methyl-5-(phosphooxymethyl)pyrimidine. Aminoimidazole ribotide + S-Adenosyl-L-methionine <=> 4-Amino-2-methyl-5-(phosphooxymethyl)pyrimidine + 5'-Deoxyadenosine + L-Methionine + Formate + CO (R03472, EC 4.1.99.17). Catalysed by phosphomethylpyrimidine synthase: thiC (KI609_03955).
Step 7: 4-Amino-2-methyl-5-(phosphooxymethyl)pyrimidine => 4-Amino-5-hydroxymethyl-2-methylpyrimidine diphosphate. ATP + 4-Amino-2-methyl-5-(phosphooxymethyl)pyrimidine <=> ADP + 4-Amino-5-hydroxymethyl-2-methylpyrimidine diphosphate (R04509, EC 2.7.4.7). Catalysed by hydroxymethylpyrimidine/phosphomethylpyrimidine kinase: KI609_04565, thiD (KI609_13770).
Step 8: 4-Amino-5-hydroxymethyl-2-methylpyrimidine diphosphate + 2-(2-Carboxy-4-methylthiazol-5-yl)ethyl phosphate => Thiamin monophosphate. 4-Amino-5-hydroxymethyl-2-methylpyrimidine diphosphate + 2-(2-Carboxy-4-methylthiazol-5-yl)ethyl phosphate <=> Thiamin monophosphate + Diphosphate + CO2 (R10712, EC 2.5.1.3). Catalysed by thiamine-phosphate pyrophosphorylase: KI609_13790.
Step 9: Thiamin monophosphate => Thiamin diphosphate. ATP + Thiamin monophosphate <=> ADP + Thiamin diphosphate (R00617, EC 2.7.4.16). Catalysed by thiamine-monophosphate kinase: thiL (KI609_20790).

Pyridoxal phosphate biosynthesis, erythrose-4P => pyridoxal-P (module M00124, partly present)
Step 1: D-Erythrose 4-phosphate <=> 4-Phospho-D-erythronate. Reaction R01825. No gene is listed for this step.
Step 2: 4-Phospho-D-erythronate <=> 2-Oxo-3-hydroxy-4-phosphobutanoate. Reaction R04210. No gene is listed for this step.
Step 3: 2-Oxo-3-hydroxy-4-phosphobutanoate <=> O-Phospho-4-hydroxy-L-threonine. O-Phospho-4-hydroxy-L-threonine + 2-Oxoglutarate <=> 2-Oxo-3-hydroxy-4-phosphobutanoate + L-Glutamate (R05085, EC 2.6.1.52). Catalysed by phosphoserine aminotransferase: serC (KI609_10655).
Step 4: O-Phospho-4-hydroxy-L-threonine => 2-Amino-3-oxo-4-phosphonooxybutyrate. O-Phospho-4-hydroxy-L-threonine + NAD+ <=> 2-Amino-3-oxo-4-phosphonooxybutyrate + NADH + H+ (R05681, EC 1.1.1.262). Catalysed by 4-hydroxythreonine-4-phosphate dehydrogenase: pdxA (KI609_18400).
Step 5: 2-Amino-3-oxo-4-phosphonooxybutyrate => 3-Amino-2-oxopropyl phosphate. 2-Amino-3-oxo-4-phosphonooxybutyrate <=> 3-Amino-2-oxopropyl phosphate + CO2 (R07406, EC 1.1.1.262). Catalysed by 4-hydroxythreonine-4-phosphate dehydrogenase: pdxA.
Step 6: 3-Amino-2-oxopropyl phosphate => Pyridoxine phosphate. 3-Amino-2-oxopropyl phosphate + 1-Deoxy-D-xylulose 5-phosphate <=> Pyridoxine phosphate + Orthophosphate + 2 H2O (R05838, EC 2.6.99.2). Catalysed by pyridoxine 5-phosphate synthase: KI609_07065.
Step 7: Pyridoxine phosphate => Pyridoxal phosphate. Pyridoxine phosphate + Oxygen <=> Hydrogen peroxide + Pyridoxal phosphate (R00278, EC 1.4.3.5). Catalysed by pyridoxamine 5'-phosphate oxidase: pdxH (KI609_11980).

NAD biosynthesis, tryptophan => quinolinate => NAD (module M00912, partly present)
Step 1: L-Tryptophan => L-Formylkynurenine. L-Tryptophan + Oxygen <=> L-Formylkynurenine (R00678, EC 1.13.11.11). Catalysed by tryptophan 2,3-dioxygenase: kynA (KI609_17430).
Step 2: L-Formylkynurenine => L-Kynurenine. L-Formylkynurenine + H2O <=> Formate + L-Kynurenine (R01959, EC 3.5.1.9). Catalysed by arylformamidase: KI609_06445; arylformamidase: kynB (KI609_17420).
Step 3: L-Kynurenine => 3-Hydroxy-L-kynurenine. Reaction R01960. No gene is listed for this step.
Step 4: 3-Hydroxy-L-kynurenine => 3-Hydroxyanthranilate. 3-Hydroxy-L-kynurenine + H2O <=> 3-Hydroxyanthranilate + L-Alanine (R02668, EC 3.7.1.3). Catalysed by kynureninase: kynU (KI609_17425).
Step 5: 3-Hydroxyanthranilate => 2-Amino-3-carboxymuconate semialdehyde. Reaction R02665. No gene is listed for this step.
Step 6: 2-Amino-3-carboxymuconate semialdehyde => Quinolinate. Quinolinate + H2O <=> 2-Amino-3-carboxymuconate semialdehyde (R04293). Non-enzymatic.
Step 7: Quinolinate => Nicotinate D-ribonucleotide. Nicotinate D-ribonucleotide + Diphosphate + CO2 <=> Quinolinate + 5-Phospho-alpha-D-ribose 1-diphosphate (R03348, EC 2.4.2.19). Catalysed by nicotinate-nucleotide pyrophosphorylase (carboxylating): KI609_05285.
Step 8: Nicotinate D-ribonucleotide => Deamino-NAD+. Reaction R03005. No gene is listed for this step.
Step 9: Deamino-NAD+ => NAD+. ATP + Deamino-NAD+ + L-Glutamine + H2O <=> AMP + Diphosphate + NAD+ + L-Glutamate (R00257, EC 6.3.5.1). Catalysed by NAD+ synthase (glutamine-hydrolysing): KI609_14140.

NAD biosynthesis, aspartate => quinolinate => NAD (module M00115, partly present)
Step 1: L-Aspartate => Iminoaspartate. L-Aspartate + Oxygen <=> Iminoaspartate + Hydrogen peroxide (R00481, EC 1.4.3.16). Catalysed by L-aspartate oxidase: nadB (KI609_05310).
Step 2: Iminoaspartate => Quinolinate. Quinolinate + 2 H2O + Orthophosphate <=> Iminoaspartate + Glycerone phosphate (R04292, EC 2.5.1.72). Catalysed by quinolinate synthase: nadA (KI609_05290).
Step 3: Quinolinate => Nicotinate D-ribonucleotide. Reaction R03348 (KI609_05285), as in step 7 of module M00912.
Step 4: Nicotinate D-ribonucleotide => Deamino-NAD+. Reaction R03005. No gene is listed for this step.
Step 5: Deamino-NAD+ => NAD+. Reaction R00257 (KI609_14140), as in step 9 of module M00912.

Pantothenate biosynthesis, valine/L-aspartate => pantothenate (module M00119, partly present)
Step 1: L-Valine <=> 3-Methyl-2-oxobutanoic acid. L-Valine + 2-Oxoglutarate <=> 3-Methyl-2-oxobutanoic acid + L-Glutamate (R01214, EC 2.6.1.42). Catalysed by branched-chain amino acid aminotransferase: KI609_01425.
Step 2: 3-Methyl-2-oxobutanoic acid => 2-Dehydropantoate. 5,10-Methylenetetrahydrofolate + 3-Methyl-2-oxobutanoic acid + H2O <=> Tetrahydrofolate + 2-Dehydropantoate (R01226, EC 2.1.2.11). Catalysed by 3-methyl-2-oxobutanoate hydroxymethyltransferase: panB (KI609_05280).
Step 3: 2-Dehydropantoate => (R)-Pantoate. (R)-Pantoate + NADP+ <=> 2-Dehydropantoate + NADPH + H+ (R02472, EC 1.1.1.169). Catalysed by 2-dehydropantoate 2-reductase: KI609_01400.
Step 4: New starting compound: L-Aspartate => beta-Alanine. Reaction R00489. No gene is listed for this step.
Step 5: (R)-Pantoate + beta-Alanine => Pantothenate. ATP + (R)-Pantoate + beta-Alanine <=> AMP + Diphosphate + Pantothenate (R02473, EC 6.3.2.1). Catalysed by pantoate--beta-alanine ligase: panC (KI609_05275).

C1-unit interconversion, prokaryotes (module M00140, partly present)
Step 1: Tetrahydrofolate => 5,10-Methylenetetrahydrofolate. 5,10-Methylenetetrahydrofolate + Glycine + H2O <=> Tetrahydrofolate + L-Serine (R00945, EC 2.1.2.1). Catalysed by glycine hydroxymethyltransferase: KI609_08710.
Step 2: 5,10-Methylenetetrahydrofolate <=> 5,10-Methenyltetrahydrofolate. 5,10-Methylenetetrahydrofolate + NADP+ <=> 5,10-Methenyltetrahydrofolate + NADPH (R01220, EC 1.5.1.5). Catalysed by methylenetetrahydrofolate dehydrogenase (NADP+) / methenyltetrahydrofolate cyclohydrolase: folD (KI609_12545).
Step 3: 5,10-Methenyltetrahydrofolate <=> 10-Formyltetrahydrofolate. 5,10-Methenyltetrahydrofolate + H2O <=> 10-Formyltetrahydrofolate + H+ (R01655, EC 3.5.4.9). Catalysed by methylenetetrahydrofolate dehydrogenase (NADP+) / methenyltetrahydrofolate cyclohydrolase: folD.
Step 4: 10-Formyltetrahydrofolate => Tetrahydrofolate. Reaction R00943. No gene is listed for this step.

Further reactions
* Sirohydrochlorin => Cobalt-sirohydrochlorin. Sirohydrochlorin + Cobalt ion <=> Cobalt-sirohydrochlorin + 2 H+ (R05807, EC 4.99.1.3). Catalysed by sirohydrochlorin cobaltochelatase: KI609_12160.
* Cobyrinate => Cob(II)yrinate a,c diamide. Cobyrinate + 2 L-Glutamine + 2 ATP + 2 H2O <=> Cob(II)yrinate a,c diamide + 2 L-Glutamate + 2 ADP + 2 Orthophosphate (R05815, EC 6.3.5.11). Catalysed by cobyrinic acid a,c-diamide synthase: KI609_14910.
* 1,4-Dihydroxy-2-naphthoyl-CoA => 1,4-Dihydroxy-2-naphthoate. 1,4-Dihydroxy-2-naphthoyl-CoA + H2O <=> 1,4-Dihydroxy-2-naphthoate + CoA (R07262, EC 3.1.2.28). Catalysed by 1,4-dihydroxy-2-naphthoyl-CoA hydrolase: KI609_00550.
* Hydrogenobyrinate => Hydrogenobyrinate a,c diamide. Hydrogenobyrinate + 2 L-Glutamine + 2 ATP + 2 H2O <=> Hydrogenobyrinate a,c diamide + 2 Orthophosphate + 2 L-Glutamate + 2 ADP (R05224, EC 6.3.5.9). Catalysed by cobyrinic acid a,c-diamide synthase: KI609_14910.
* Hydrogenobyrinate a,c diamide => Cob(II)yrinate a,c diamide. Hydrogenobyrinate a,c diamide + Cobalt ion + ATP + H2O <=> Cob(II)yrinate a,c diamide + Orthophosphate + ADP + H+ (R05227, EC 6.6.1.2). Catalysed by cobaltochelatase CobN: cobN (KI609_09490), cobN (KI609_14875).
* Demethylmenaquinol => Menaquinol. Demethylmenaquinol + S-Adenosyl-L-methionine <=> Menaquinol + S-Adenosyl-L-homocysteine (R09736, EC 2.1.1.163). Catalysed by demethylmenaquinone methyltransferase / 2-methoxy-6-polyprenyl-1,4-benzoquinol methylase: ubiE.
* 5-Methoxy-2-methyl-3-(all-trans-polyprenyl)benzene-1,4-diol => 3-Demethylubiquinol. 5-Methoxy-2-methyl-3-(all-trans-polyprenyl)benzene-1,4-diol + Reduced acceptor + Oxygen <=> 3-Demethylubiquinol + Acceptor + H2O (R12067, EC 1.14.99.60). Catalysed by 3-demethoxyubiquinol 3-hydroxylase: coq7 (KI609_04040).
* Coproporphyrin III => Fe-coproporphyrin III. Fe-coproporphyrin III + 2 H+ <=> Coproporphyrin III + Fe2+ (R11329, EC 4.99.1.9). Catalysed by protoporphyrin/coproporphyrin ferrochelatase: hemH.
* D-Glucose 1-phosphate => UDP-glucose. UTP + D-Glucose 1-phosphate <=> Diphosphate + UDP-glucose (R00289, EC 2.7.7.9). Catalysed by UTP--glucose-1-phosphate uridylyltransferase: galU (KI609_17080).
* L-Gulonate => L-Gulono-1,4-lactone. L-Gulono-1,4-lactone + H2O <=> L-Gulonate (R02933, EC 3.1.1.17). Catalysed by gluconolactonase: KI609_13125.
* Dethiobiotin => Biotin. Dethiobiotin + Sulfur donor + 2 S-Adenosyl-L-methionine + 2 e- + 2 H+ <=> Biotin + 2 L-Methionine + 2 5'-Deoxyadenosine (R01078, EC 2.8.1.6). Catalysed by biotin synthase: bioB (KI609_11815).
* 3-Aminopropanal => beta-Alanine. 3-Aminopropanal + NAD+ + H2O <=> beta-Alanine + NADH + H+ (R00904, EC 1.2.1.3). Catalysed by aldehyde dehydrogenase (NAD+): KI609_14265.
* Siroheme => 12,18-Didecarboxysiroheme. Siroheme <=> 12,18-Didecarboxysiroheme + 2 CO2 (R12000, EC 4.1.1.111). Catalysed by siroheme decarboxylase: KI609_13885, KI609_13890, KI609_13895.
* Chorismate => 4-Amino-4-deoxychorismate. Chorismate + L-Glutamine <=> 4-Amino-4-deoxychorismate + L-Glutamate (R01716, EC 2.6.1.85). Catalysed by para-aminobenzoate synthetase / 4-amino-4-deoxychorismate lyase: KI609_05295.
* 4-Amino-4-deoxychorismate => 4-Aminobenzoate. 4-Amino-4-deoxychorismate <=> 4-Aminobenzoate + Pyruvate (R05553, EC 4.1.3.38). Catalysed by para-aminobenzoate synthetase / 4-amino-4-deoxychorismate lyase: KI609_05295.
* Phylloquinone => Phylloquinol. Phylloquinone + NADH + H+ <=> Phylloquinol + NAD+ (R03816, EC 1.6.5.2). Catalysed by NAD(P)H dehydrogenase (quinone): KI609_12860, KI609_16850.
* Heme => Heme O. Heme + H2O + trans,trans-Farnesyl diphosphate <=> Heme O + Diphosphate (R07411, EC 2.5.1.141). Catalysed by heme o synthase: KI609_05140.
* Heme O => Heme A. Heme O + H2O + 2 Acceptor <=> Heme A + 2 Reduced acceptor (R07412, EC 1.17.99.9). Catalysed by heme a synthase: KI609_05135.
* GTP => 7,8-Dihydroneopterin 3'-triphosphate. GTP + H2O <=> 7,8-Dihydroneopterin 3'-triphosphate + Formate (R00424, EC 3.5.4.16). Catalysed by GTP cyclohydrolase IA: KI609_18095.
* 4-Methyl-5-(2-phosphooxyethyl)thiazole + 4-Amino-5-hydroxymethyl-2-methylpyrimidine diphosphate => Thiamin monophosphate. 4-Amino-5-hydroxymethyl-2-methylpyrimidine diphosphate + 4-Methyl-5-(2-phosphooxyethyl)thiazole <=> Diphosphate + Thiamin monophosphate (R03223, EC 2.5.1.3). Catalysed by thiamine-phosphate pyrophosphorylase: KI609_13790.
* Menaquinone => Menaquinol. Menaquinone + H+ + NADH <=> Menaquinol + NAD+ (R02964, EC 1.6.5.2). Catalysed by NAD(P)H dehydrogenase (quinone): KI609_12860, KI609_16850.
* NAD+ => NADP+. ATP + NAD+ <=> ADP + NADP+ (R00104, EC 2.7.1.23). Catalysed by NAD+ kinase: KI609_17950.
* Dihydrofolate <=> Folate. Dihydrofolate + NAD+ <=> Folate + NADH + H+ (R02235, EC 1.5.1.3). Catalysed by dihydrofolate reductase: KI609_08585.
* Folate => Tetrahydrofolate. Tetrahydrofolate + 2 NAD+ <=> Folate + 2 NADH + 2 H+ (R00937, EC 1.5.1.3). Catalysed by dihydrofolate reductase: KI609_08585.
* Tetrahydrofolate <=> THF-L-glutamate. ATP + Tetrahydrofolate + L-Glutamate <=> ADP + Orthophosphate + THF-L-glutamate (R00942, EC 6.3.2.17). Catalysed by dihydrofolate synthase / folylpolyglutamate synthase: folC.
* Folate => Tetrahydrofolate. Tetrahydrofolate + 2 NADP+ <=> Folate + 2 NADPH + 2 H+ (R00940, EC 1.5.1.3). Catalysed by dihydrofolate reductase: KI609_08585.
* Dihydrofolate <=> Folate. Dihydrofolate + NADP+ <=> Folate + NADPH + H+ (R02236, EC 1.5.1.3). Catalysed by dihydrofolate reductase: KI609_08585.
* 4-Amino-5-hydroxymethyl-2-methylpyrimidine => 4-Amino-2-methyl-5-(phosphooxymethyl)pyrimidine. ATP + 4-Amino-5-hydroxymethyl-2-methylpyrimidine <=> ADP + 4-Amino-2-methyl-5-(phosphooxymethyl)pyrimidine (R03471, EC 2.7.1.49). Catalysed by hydroxymethylpyrimidine/phosphomethylpyrimidine kinase: KI609_04565, thiD.
* Enzyme N6-(dihydrolipoyl)lysine <=> Enzyme N6-(lipoyl)lysine. Enzyme N6-(dihydrolipoyl)lysine + NAD+ <=> Enzyme N6-(lipoyl)lysine + NADH + H+ (R07618, EC 1.8.1.4). Catalysed by dihydrolipoyl dehydrogenase: lpdA (KI609_11330), lpdA (KI609_12520), KI609_12700.
* L-Methionine => S-Adenosyl-L-methionine. Orthophosphate + Diphosphate + S-Adenosyl-L-methionine <=> ATP + L-Methionine + H2O (R00177, EC 2.5.1.6). Catalysed by S-adenosylmethionine synthetase: metK (KI609_18720).
* Nicotinate => Nicotinate D-ribonucleotide. Nicotinate D-ribonucleotide + Diphosphate + ADP + Orthophosphate <=> Nicotinate + 5-Phospho-alpha-D-ribose 1-diphosphate + ATP + H2O + H+ (R01724, EC 6.3.4.21). Catalysed by nicotinate phosphoribosyltransferase: pncB (KI609_10490).
* Cob(I)alamin => Cobamide coenzyme. ATP + Cob(I)alamin <=> Triphosphate + Cobamide coenzyme (R01492, EC 2.5.1.17). Catalysed by cob(I)alamin adenosyltransferase: KI609_00545; cob(I)alamin adenosyltransferase: cobO.
* 3-(4-Hydroxyphenyl)pyruvate => Homogentisate. 3-(4-Hydroxyphenyl)pyruvate + Oxygen <=> Homogentisate + CO2 (R02521, EC 1.13.11.27). Catalysed by 4-hydroxyphenylpyruvate dioxygenase: hppD (KI609_03180), KI609_22040.
* L-Cysteine => [Enzyme]-S-sulfanylcysteine. [Enzyme]-cysteine + L-Cysteine <=> [Enzyme]-S-sulfanylcysteine + L-Alanine (R07460, EC 2.8.1.7). Catalysed by cysteine desulfurase: KI609_12635.
* Reduced FMN => Dimethylbenzimidazole. Reduced FMN + Oxygen <=> Dimethylbenzimidazole + D-Erythrose 4-phosphate + H2O (R09083, EC 1.13.11.79). Catalysed by 5,6-dimethylbenzimidazole synthase: bluB (KI609_14835).
* 7,8-Dihydrobiopterin => Tetrahydrobiopterin. Tetrahydrobiopterin + NADP+ <=> 7,8-Dihydrobiopterin + NADPH + H+ (R11765, EC 1.5.1.3). Catalysed by dihydrofolate reductase: KI609_08585.
* THF-polyglutamate <=> THF-polyglutamate. ATP + THF-polyglutamate(n) + L-Glutamate <=> ADP + Orthophosphate + THF-polyglutamate(n+1) (R04241, EC 6.3.2.17). Catalysed by dihydrofolate synthase / folylpolyglutamate synthase: folC.

Other genes on the map
* KI609_22645: SCP2 sterol-binding domain-containing protein [K24843]

Modules complete in this genome
* Riboflavin biosynthesis, plants and bacteria, GTP => riboflavin/FMN/FAD (M00125)
* Tetrahydrofolate biosynthesis, GTP => THF (M00126)
* Adenine ribonucleotide biosynthesis, IMP => ADP,ATP (M00049)
* Pyrimidine ribonucleotide biosynthesis, UMP => UDP/UTP,CDP/CTP (M00052)
* Glutathione biosynthesis, glutamate => glutathione (M00118)
* Coenzyme A biosynthesis, pantothenate => CoA (M00120)
* Cobalamin biosynthesis, cobyrinate a,c-diamide => cobalamin (M00122)
* Lipoic acid biosynthesis, plants and bacteria, octanoyl-ACP => dihydrolipoyl-E2/H (M00881)
* Molybdenum cofactor biosynthesis, GTP => molybdenum cofactor (M00880)
